Cofactor and Prosthetic Group Metabolism in an organism or community that the file does not name
Subsystem of SRR9206447.asm1 (Gibbons-Lab/2021_microbiome_course_data), a genome-scale metabolic model of an organism or community that the file does not name. It holds 20 reactions and 24 genes.
The model file names no subsystems; reactions are grouped by the subsystem or pathway that their identifiers have in BiGG, VMH, KEGG or MetaCyc, so a group may be only a fragment of its pathway.

reaction | equation | compartment | EC | gene rule | PMID
Alkaline phosphatase (Dihydroneopterin) | 2-Amino-4-hydroxy-6-(erythro-1,2,3-trihydroxypropyl)dihydropteridine triphosphate + 3 H2O -> Dihydroneopterin + 2 H+ + 3 Phosphate | cytosol | - | k141_101_44 | -
GTP cyclohydrolase II | GTP + 3 H2O -> 2 5 Diamino 6 hydroxy 4 5 phosphoribosylamino pyrimidine + Formate + 2 H+ + Diphosphate | cytosol | - | k141_30_10 | -
ATP:GTP 3'-diphosphotransferase | ATP + GTP -> AMP + Guanosine 3'-diphosphate 5'-triphosphate + H+ | cytosol | 2.7.6.5 | k141_72_30 | -
Lipoate-ATP adenylate transferase | ATP + H+ + Lipoate -> Lipoyl-AMP + Diphosphate | cytosol | - | k141_20_28 | -
Nicotinamide ribonucleotide phosphohydrolase | H2O + NMN -> Phosphate + N Ribosylnicotinamide | cytosol | - | k141_85_13 | -
Purine-nucleoside phosphorylase | Phosphate + N Ribosylnicotinamide <-> Nicotinamide + Alpha-D-Ribose 1-phosphate + H+ | cytosol | - | k141_81_170 | -
Nucleotide phosphatase | Nicotinate D-ribonucleoside + Phosphate <-> Nicotinate + Alpha-D-Ribose 1-phosphate + H+ | cytosol | - | k141_81_170 | -
Pantothenate synthase | Beta-Alanine + ATP + (R)-Pantoate -> AMP + (R)-Pantothenate + Diphosphate + H+ | cytosol | - | k141_98_34 | -
Phosphopantothenate-cysteine ligase | D-4'-Phosphopantothenate + CTP + L-Cysteine -> N-((R)-4-Phosphopantothenoyl)-L-cysteine + CMP + Diphosphate + H+ | cytosol | - | k141_28_149 | -
Pyridoxal kinase | ATP + Pyridoxal -> ADP + Pyridoxal 5'-phosphate + H+ | cytosol | - | k141_24_440 | -
Riboflavin kinase | ATP + Riboflavin C17H20N4O6 -> ADP + FMN C17H19N4O9P + H+ | cytosol | - | k141_16_28 | -
FMN adenylyltransferase | ATP + FMN C17H19N4O9P + H+ -> FAD + Diphosphate | cytosol | - | k141_16_28 | -
Riboflavin synthase | 4-(1-D-Ribitylamino)-5-aminouracil + 3,4-dihydroxy-2-butanone 4-phosphate -> 6,7-Dimethyl-8-(1-D-ribityl)lumazine + 2 H2O + Phosphate | cytosol | - | k141_13_84 | -
Staphyloferrin A Mediated Iron Acquisition | Fe2+ + Staphyloferrin A <-> Iron bound extracellular staphyloferrin A | extracellular space | - | k141_123_265 | -
Staphyloferrin B Mediated Iron Acquisition | Fe2+ + Staphyloferrin B <-> Iron bound extracellular staphyloferrin B | extracellular space | - | k141_123_265 | -
Superoxide dismutase | 2 Superoxide anion + 2 H+ -> Hydrogen peroxide + O2 | cytosol | - | k141_104_155 | -
Hydrogen peroxide reductase (thioredoxin) | Hydrogen peroxide + Reduced thioredoxin -> 2 H2O + Oxidized thioredoxin | cytosol | 1.11.1.15, 1.11.1.16 | k141_17_136 or k141_27_111 or k141_6_7 or k141_86_45 or k141_94_53 or (k141_13_60 and k141_27_111) or (k141_13_60 and k141_86_45) or (k141_17_136 and k141_86_45) or (k141_17_136 and k141_94_53) or (k141_17_136 and k141_86_45 and k141_94_53) or (k141_27_111 and k141_94_52 and k141_94_53) | -
Glycine-cleavage complex | GcvH N6-(lipoyl)lysine + Glycine + H+ -> CO2 + S-Aminomethyldihydrolipoylprotein (gcvH) | cytosol | - | k141_16_4 and k141_17_201 | -
Glycine cleavage complex | S-Aminomethyldihydrolipoylprotein (gcvH) + 5,6,7,8-Tetrahydrofolate -> Dihydrolipolprotein (gcvH) + 5,10-Methylenetetrahydrofolate + Ammonium | cytosol | - | k141_116_6 and k141_16_4 | -
Glycine-cleavage complex | Dihydrolipolprotein (gcvH) + NAD+ <-> GcvH N6-(lipoyl)lysine + H+ + NADH | cytosol | - | k141_16_4 and k141_68_71 | -